bin6.mdl (vicru93/Community-scale-metabolic-modelling-in-AD): Propanoate metabolism
Organism: an organism or community that the file does not name
4 reactions and 9 genes.
The model file names no subsystems; reactions are grouped by the subsystem or pathway that their identifiers have in BiGG, VMH, KEGG or MetaCyc, so a group may be only a fragment of its pathway.

- NADPH + H+ + 2-Oxopropanal ⇌ NADP + Acetol in the cytosol. aldose reductase (methylglyoxal) (EC 1.1.1.-), encoded by bin6_SPAdes_re-assembly_contigs.fa_assembly.RAST.CDS.416_mRNA and bin6_SPAdes_re-assembly_contigs.fa_assembly.RAST.CDS.416.
- NADH + H+ + Propanal ⇌ NAD + Optal in the cytosol. Propane-1,3-diol:NAD+ 1-oxidoreductase (EC 1.1.1.1, 1.1.1.202), encoded by bin6_SPAdes_re-assembly_contigs.fa_assembly.RAST.CDS.921.
- Acetate + Acetoacetyl-CoA → Acetyl-CoA + Acetoacetate in the cytosol. Acetoacetyl-CoA:acetate CoA-transferase (EC 2.8.3.8, 2.8.3.-), encoded by bin6_SPAdes_re-assembly_contigs.fa_assembly.RAST.CDS.1357 and bin6_SPAdes_re-assembly_contigs.fa_assembly.RAST.CDS.1356 and bin6_SPAdes_re-assembly_contigs.fa_assembly.RAST.CDS.1357_mRNA and bin6_SPAdes_re-assembly_contigs.fa_assembly.RAST.CDS.1356_mRNA.
- CoA + 2-Oxobutyrate + 2 Oxidizedferredoxin → CO2 + H+ + Propionyl-CoA + 2 Reducedferredoxin in the cytosol. 2-oxobutanoate:ferredoxin 2-oxidoreductase (CoA-propanoylating) (EC 1.2.7.1, 1.2.7.2), encoded by bin6_SPAdes_re-assembly_contigs.fa_assembly.RAST.CDS.37_mRNA and bin6_SPAdes_re-assembly_contigs.fa_assembly.RAST.CDS.37.